One subsystem of blankName (QuantitativeBiology/ai-hackathon-humangem), a genome-scale metabolic model of Homo sapiens: 36 reactions and 46 genes.

- isocitrate + NADP+ ⇌ AKG + CO2 + NADPH in the peroxisome. Isocitrate:NADP+ oxidoreductase (decarboxylating) (EC 1.1.1.42), encoded by IDH1. PMID 15173171, 10521434.
- 2 ferricytochrome B5 + NADH ⇌ 2 ferrocytochrome B5 + H+ + NAD+ in the cytosol. NADH:ferricytochrome-b5 oxidoreductase (EC 1.6.2.2), encoded by CYB5R4 or CYB5R3 or CYB5R1 or CYB5R2 or CYB5R5. PMID 2500149, 6841358, 7294831, 8143727.
- 3-hydroxyanthranilate + O2 → 2-amino-3-carboxymuconate semialdehyde + H+ in the cytosol. 3-Hydroxyanthranilate:oxygen 3,4-oxidoreductase (decyclizing) (EC 1.13.11.6), encoded by HAAO. PMID 12007609.
- 2 H+ + PRPP + quinolinate → CO2 + nicotinate ribonucleotide + PPi in the cytosol. Nicotinate-nucleotide:pyrophosphate phosphoribosyltransferase (carboxylating) (EC 2.4.2.19), encoded by QPRT. PMID 17868694.
- H2O + nicotinate ribonucleotide → nicotinate D-ribonucleoside + Pi in the cytosol. nicotinate D-ribonucleotide phosphohydrolase (EC 3.1.3.5), encoded by ACP3 or NT5C2 or NT5C1A or NT5C3A or NT5C or NT5E or NT5C3B or RBAK or NT5C1B or NT5M. PMID 11690631, 17405878, 6284244, 7999131.
- ATP + nicotinate D-ribonucleoside → ADP + H+ + nicotinate ribonucleotide in the cytosol. ATP:beta-D-ribosylnicotinate 5-phosphotransferase, encoded by NMRK2 or NMRK1.
- ATP + H+ + nicotinate ribonucleotide → deamido-NAD + PPi in the cytosol. ATP:nicotinamide-nucleotide adenylyltransferase (EC 2.7.7.1, 2.7.7.18), encoded by NMNAT2 or NMNAT3 or NMNAT1.
- deamido-NAD + H2O → AMP + 2 H+ + nicotinate ribonucleotide in the cytosol. Deamino-NAD+ nucleotidohydrolase (EC 3.6.1.22, 3.6.1.9), encoded by NUDT12 or ENPP3 or ENPP1. PMID 11579996, 11946484.
- ATP + deamido-NAD + glutamine + H2O → AMP + glutamate + H+ + NAD+ + PPi in the cytosol. Deamido-NAD+:L-glutamine amido-ligase (AMP-forming) (EC 6.3.5.1), encoded by NADSYN1. PMID 11947665, 12547821, 2107886.
- ATP + deamido-NAD + NH3 → AMP + NAD+ + PPi in the cytosol. deamido-NAD+:ammonia ligase (AMP-forming) (EC 6.3.5.1), encoded by NADSYN1.
- nicotinate D-ribonucleoside + Pi → H+ + nicotinate + ribose-1-phosphate in the cytosol. Nicotinate D-ribonucleoside:orthophosphate ribosyltransferase (EC 2.4.2.1), encoded by PNP. PMID 2301, 37803.
- H+ + nicotinate + PRPP → nicotinate ribonucleotide + PPi in the cytosol. 5-phospho-alpha-D-ribose 1-diphosphate:nicotinate ligase (ADP, diphosphate-forming) (EC 2.4.2.11), encoded by NAPRT. PMID 17604275.
- H+ + nicotinamide + ribose-1-phosphate ⇌ nicotinamide ribonucleoside + Pi in the cytosol. MAR08791 (EC 2.4.2.1), encoded by PNP.
- ATP + nicotinamide ribonucleoside → ADP + H+ + nicotinamide D-ribonucleotide in the cytosol. MAR04265 (EC 2.7.1.22), encoded by NMRK2 or NMRK1.
- H2O + nicotinamide D-ribonucleotide → H+ + NH3 + nicotinate ribonucleotide in the cytosol. nicotinamide-D-ribonucleotide amidohydrolase (EC 3.5.1.42), no gene assigned. PMID 7021549.
- H2O + nicotinamide D-ribonucleotide → nicotinamide ribonucleoside + Pi in the cytosol. MAR04264 (EC 3.1.3.5), encoded by ACP3 or NT5C2 or NT5C1A or NT5C3A or NT5C or NT5E or NT5C3B or NT5C1B or NT5M.
- ATP + H+ + nicotinamide D-ribonucleotide → NAD+ + PPi in the cytosol. Nicotinamide-Nucleotide Adenylyltransferase (EC 2.7.4.6), encoded by NMNAT2 or NMNAT3.
- H2O + NAD+ → AMP + 2 H+ + nicotinamide D-ribonucleotide in the cytosol. MAR04263 (EC 3.6.1.22), encoded by NUDT12.
- ATP + H+ + nicotinamide D-ribonucleotide → NAD+ + PPi in the mitochondria. MAR04267 (EC 2.7.7.1), encoded by NMNAT2 or NMNAT3 or NMNAT1.
- ATP + NAD+ → ADP + H+ + NADP+ in the mitochondria. ATP:NAD+ 2'-phosphotransferase (EC 2.7.1.23), encoded by NADK2. PMID 11594753.
- ATP + NAD+ → ADP + H+ + NADP+ in the cytosol. ATP:NAD+ 2'-phosphotransferase (EC 2.7.1.23), encoded by NADK. PMID 11594753.
- H2O + NADP+ → NAD+ + Pi in the cytosol. NADP+ 2'-phosphohydrolase (EC 3.1.3.2), encoded by ACP3 or ACP5 or ACP4 or PXYLP1 or ACP6 or ACP7.
- ATP + H+ + nicotinate ribonucleotide → deamido-NAD + PPi in the nucleus. ATP:nicotinamide-nucleotide adenylyltransferase (EC 2.7.7.1), encoded by NMNAT1.
- ATP + deamido-NAD + NH3 → AMP + NAD+ + PPi in the nucleus. deamido-NAD+:ammonia ligase (AMP-forming) (EC 6.3.5.1), encoded by NADSYN1.
- H2O + NAD+ → ADP-ribose + H+ + nicotinamide in the extracellular. NAD+ glycohydrolase (EC 3.2.2.5), encoded by CD38 or BST1.
- H2O + NAD+ → ADP-ribose + H+ + nicotinamide in the cytosol. NAD+ glycohydrolase (EC 3.2.2.5), encoded by CD38 or BST1.
- H+ + nicotinamide + PRPP → nicotinamide D-ribonucleotide + PPi in the cytosol. nicotinamide-D-ribonucleotide:diphosphate phospho-alpha-D-ribosyltransferase (EC 2.4.2.12), encoded by NAMPT. PMID 12555668, 1443581, 14612543, 4344987, 6176238.
- nicotinamide + SAM → 1-methylnicotinamide + SAH in the cytosol. S-Adenosyl-L-methionine:nicotinamide N-methyltransferase (EC 2.1.1.1), encoded by NNMT.
- 1-methylnicotinamide + H2O + O2 → H+ + H2O2 + N1-methyl-4-pyridone-5-carboxamide in the cytosol. Aldehyde:oxygen oxidoreductase (EC 1.2.3.1), encoded by AOX1.
- 1-methylnicotinamide + H2O + O2 → H+ + H2O2 + N1-methyl-2-pyridone-5-carboxamide in the cytosol. Aldehyde:oxygen oxidoreductase (EC 1.2.3.1), encoded by AOX1.
- [protein]-L-arginine + NAD+ → [protein]-omega-N-(ADP-D-ribosyl)-L-arginine + H+ + nicotinamide in the cytosol. NAD+:protein-L-arginine ADP-D-ribosyltransferase (EC 2.4.2.31), encoded by SIRT6 or ART4 or ART1 or ART3 or ART5.
- [protein]-L-arginine + H2O + NAD+ → [protein] + H+ + N(omega)-(ADP-D-ribosyl)-L-arginine + nicotinamide in the cytosol. NAD+:protein-L-arginine ADP-D-ribosyltransferase (EC 2.4.2.31), encoded by SIRT6 or ART4 or ART1 or ART3 or ART5.
- H2O + NADP+ → ADP-ribose-2-phosphate + H+ + nicotinamide in the cytosol. NADP+:nicotinate ADP-ribosyltransferase (EC 3.2.2.5), encoded by CD38 or BST1.
- H2O + NADP+ → ADP-ribose-2-phosphate + H+ + nicotinamide in the extracellular. NADP+:nicotinate ADP-ribosyltransferase (EC 3.2.2.5), encoded by CD38 or BST1.
- ATP + H+ + nicotinamide D-ribonucleotide → NAD+ + PPi in the nucleus. MAR08790 (EC 2.7.7.1), encoded by NMNAT1.
- ATP + H+ + nicotinate ribonucleotide → PPi + deamido-NAD in the mitochondria. Nicotinate-Nucleotide Adenylyltransferase, Mitochondrial (EC 2.7.7.18), encoded by NMNAT3. PMID 12574164.

Subsystem: Nicotinate and nicotinamide metabolism